A KEGG organism pathway
Organism: Bacillus sp. X1(2014) (Prokaryotes > Bacteria > Bacilli > Bacillus)
Genes are placed on KEGG's reference pathway by orthology. The organism may not use every step.

Reactions
  UDP-glucose <=> UDP-glucuronate. UDP-glucose + H2O + 2 NAD+ <=> UDP-glucuronate + 2 NADH + 2 H+ (R00286, EC 1.1.1.22). Catalysed by UDPglucose 6-dehydrogenase: HW35_08065, HW35_08780.
  Xylitol <=> D-Xylulose. Xylitol + NAD+ <=> D-Xylulose + NADH + H+ (R01896, EC 1.1.1.14). Catalysed by L-iditol 2-dehydrogenase: HW35_13245, HW35_13250.
  D-Xylulose <=> D-Xylulose 5-phosphate. ATP + D-Xylulose <=> ADP + D-Xylulose 5-phosphate (R01639, EC 2.7.1.17). Catalysed by xylulokinase: HW35_11605.
  D-Glucose 1-phosphate => UDP-glucose. UTP + D-Glucose 1-phosphate <=> Diphosphate + UDP-glucose (R00289, EC 2.7.7.9). Catalysed by UTP--glucose-1-phosphate uridylyltransferase: HW35_07965, HW35_08825.
  D-Xylose <=> D-Xylulose (R01432, EC 5.3.1.5). Catalysed by xylose isomerase: HW35_11595.
  D-Ribulose 5-phosphate <=> D-Xylulose 5-phosphate (R01529, EC 5.1.3.1). Catalysed by ribulose-phosphate 3-epimerase: HW35_16585.
  D-Ribulose 1-phosphate <=> Glycerone phosphate + Glycolaldehyde (R12696, EC 4.1.2.17). Catalysed by L-fuculose-phosphate aldolase: HW35_00975.

The pathway described above: Pentose and glucuronate interconversions - Bacillus sp. X1(2014)
KEGG pathway gst00040
Class: Metabolism > Carbohydrate metabolism
